Model Exported from COBRA Toolbox (pwendering/COMMIT), a genome-scale metabolic model of an organism or community that the file does not name: subsystems with one or two reactions
The model file names no subsystems; reactions are grouped by the subsystem or pathway that their identifiers have in BiGG, VMH, KEGG or MetaCyc, so a group may be only a fragment of its pathway.

L-phenylalanine degradation VI (Stickland reaction)
1. RXN-19882_c
   trans-cinnamate + ETF-Reduced -> H+ + Phenylpropanoate + ETF-Oxidized  (cytosol)
   Genes: Soil768D1|Soil768D1.peg.5816

Butanoate metabolism
1. Butanoate:CoA ligase (AMP-forming) (RXN-19193_c)
   Coenzyme A + ATP + Butyrate -> Diphosphate + AMP + Butanoyl-CoA  (cytosol)
   Genes: Soil768D1|Soil768D1.peg.837 or Soil768D1|Soil768D1.peg.2368 or Soil768D1|Soil768D1.peg.3814

coenzyme B/coenzyme M regeneration V (formate-dependent)
1. RXN-18529_c
   CoB-CoM heterodisulfide + 2 Formate + 4 Oxidized ferredoxin -> 2 CO2 + coenzyme M + coenzyme B + 4 Reduced ferredoxin  (cytosol)
   Genes: Soil768D1|Soil768D1.peg.92 or Soil768D1|Soil768D1.peg.1986 or Soil768D1|Soil768D1.peg.2338 or Soil768D1|Soil768D1.peg.2597 or Soil768D1|Soil768D1.peg.4746 or Soil768D1|Soil768D1.peg.5007 or Soil768D1|Soil768D1.peg.5082 or Soil768D1|Soil768D1.peg.5201 or Soil768D1|Soil768D1.peg.5586

ectoine degradation
1. L-Aspartate-4-semialdehyde:NAD+ oxidoreductase (RXN-18427_c)
   H2O + L-Aspartate 4-semialdehyde + Nicotinamide adenine dinucleotide -> 2 H+ + Nicotinamide adenine dinucleotide - reduced + L-Aspartate  (cytosol)
   Genes: Soil768D1|Soil768D1.peg.2063 or Soil768D1|Soil768D1.peg.1163